AGORA2 Pseudomonas fluorescens LMG 5329: Histidine metabolism
Organism: Pseudomonas fluorescens LMG 5329
19 reactions and 33 genes.
Reactions are grouped by the subsystem they have in other AGORA2 strains.

reaction | equation | compartment | EC | gene rule | PMID
ATPPRT: ATP phosphoribosyltransferase | ATP + 5-Phospho-alpha-D-ribose 1-diphosphate → Diphosphate + 1-(5-Phosphoribosyl)-ATP | cytoplasm | 2.4.2.17 | 1324332.3.5472_2.peg or 1324332.3.5717_1.peg | -
PRATPP: phosphoribosyl-ATP pyrophosphatase | H2O + 1-(5-Phosphoribosyl)-ATP → H+ + Diphosphate + 1-(5-Phosphoribosyl)-AMP | cytoplasm | 3.6.1.31 | 1324332.3.1711_4.peg | -
PRAMPC: phosphoribosyl-AMP cyclohydrolase | H2O + 1-(5-Phosphoribosyl)-AMP → 1-(5-Phosphoribosyl)-5-[(5-phosphoribosylamino)methylideneamino]imidazole-4-carboxamide | cytoplasm | 3.5.4.19 | 1324332.3.1712_5.peg or 1324332.3.2154_5.peg | -
PRMICI: 1-(5-phosphoribosyl)-5-[(5-phosphoribosylamino)methylideneamino)imidazole-4-carboxamide isomerase | 1-(5-Phosphoribosyl)-5-[(5-phosphoribosylamino)methylideneamino]imidazole-4-carboxamide ⇌ 5-[(5-phospho-1-deoxyribulos-1-ylamino)methylideneamino]-1-(5-phosphoribosyl)imidazole-4-carboxamide | cytoplasm | 5.3.1.16 | 1324332.3.32_6.peg | -
IG3PS: Imidazole-glycerol-3-phosphate synthase | L-glutamine + 5-[(5-phospho-1-deoxyribulos-1-ylamino)methylideneamino]-1-(5-phosphoribosyl)imidazole-4-carboxamide → 5-Amino-1-(5-Phospho-D-ribosyl)imidazole-4-carboxamide + D-erythro-1-(Imidazol-4-yl)glycerol 3-phosphate + L-glutamate + H+ | cytoplasm | 2.4.2.- | 1324332.3.30_7.peg | -
IGPDH: imidazoleglycerol-phosphate dehydratase | D-erythro-1-(Imidazol-4-yl)glycerol 3-phosphate → H2O + 3-(Imidazol-4-yl)-2-oxopropyl phosphate | cytoplasm | 4.2.1.19 | 1324332.3.29_8.peg | -
HSTPTr: Histidinol-phosphate aminotransferase (EC 2.6.1.9) | 2-Oxoglutarate + L-Histidinol phosphate ⇌ L-glutamate + 3-(Imidazol-4-yl)-2-oxopropyl phosphate | cytoplasm | 2.6.1.9 | 1324332.3.5719_9.peg | -
NFORGLUAH: Nforglu[c] amidohydrolase | H2O + N-Formyl-L-glutamate ⇌ Formate + L-glutamate | cytoplasm | 3.5.1.68 | K814_RS22440 | -
HISTP: histidinol-phosphatase | H2O + L-Histidinol phosphate → L-Histidinol + phosphate | cytoplasm | 3.1.3.15 | 1324332.3.3297.peg or 1324332.3.4198_11.peg | -
HISTD: histidinol dehydrogenase | H2O + L-Histidinol + 2 NAD+ → 3 H+ + L-histidine + 2 NADH | cytoplasm | 1.1.1.23 | 1324332.3.5718_15.peg | -
HISD: Histidase | L-histidine → Ammonium + Urocanate | cytoplasm | 4.3.1.3 | K814_RS04200 or K814_RS22460 or K814_RS22455 | -
URCN: Urocanase | H2O + Urocanate → 4-Imidazolone-5-propanoate | cytoplasm | 4.2.1.49 | K814_RS22480 | -
IZPN: Imidazolonepropionase | 4-Imidazolone-5-propanoate + H2O → N-Formimidoyl-L-glutamate + H+ | cytoplasm | 3.5.2.7 | K814_RS22445 | -
FGLU: formimidoylglutamase | N-Formimidoyl-L-glutamate + H2O + H+ → Formamide + L-glutamate | cytoplasm | 3.5.3.8 | - | -
NFLGLNH: N-Formimino-L-glutamate iminohydrolase | N-Formimidoyl-L-glutamate + H2O + H+ ⇌ N-Formyl-L-glutamate + Ammonium | cytoplasm | 3.5.3.8 | K814_RS22500 | -
HISTDOX: L-histidinol:NAD+ oxidoreductase | L-Histidinol + NAD+ ⇌ H+ + L-Histidinal + NADH | cytoplasm | - | K814_RS02420 | -
HISTLOX: L-histidinal:NAD+ oxidoreductase | H2O + L-Histidinal + NAD+ → 2 H+ + L-histidine + NADH | cytoplasm | - | K814_RS02420 | -
IMACTD: Imidazole Acetaldeyde Dehydrogenase | H2O + imidazole-4-acetaldehyde + NAD+ → 2 H+ + imidazol-4-ylacetate + NADH | cytoplasm | 1.2.1.3 | K814_RS23910 or K814_RS04775 or K814_RS04005 or K814_RS17465 or K814_RS07540 or K814_RS26315 or K814_RS06495 or K814_RS00800 or K814_RS21530 | -
INHINDH: iad[c] amidohydrolase | H2O + Indole-3-acetamide → indole-3-acetate + Ammonium | cytoplasm | 3.5.1.4 | K814_RS27470 or K814_RS10435 or K814_RS18215 or K814_RS00905 | -

Genes: 1324332.3.5472_2.peg, 1324332.3.5717_1.peg, K814_RS04200, K814_RS22460, K814_RS22455, 1324332.3.5718_15.peg, K814_RS02420, 1324332.3.3297.peg, 1324332.3.4198_11.peg, 1324332.3.5719_9.peg, 1324332.3.30_7.peg, 1324332.3.29_8.peg, K814_RS23910, K814_RS04775, K814_RS04005, K814_RS17465, K814_RS07540, K814_RS26315, K814_RS06495, K814_RS00800, K814_RS21530, K814_RS27470, K814_RS10435, K814_RS18215, K814_RS00905, K814_RS22445, K814_RS22500, K814_RS22440, 1324332.3.1712_5.peg, 1324332.3.2154_5.peg, 1324332.3.1711_4.peg, 1324332.3.32_6.peg, K814_RS22480